Male whole body metabolic reconstruction, Harvetta. (Digital-Metabolic-Twin-Centre/gpuGEM): Exchange/demand reaction (part 4 of 9)
Organism: Homo sapiens
5740 reactions and 19 genes.

837. Kidney_PROTEOME_DEGRx
   Kidney_proteome → 0.385872 L-Glutamic acid + 0.352607 L-Aspartic acid + 0.505626 L-Alanine + 0.279425 L-Asparagine + 0.046571 L-Cysteine + 0.325996 L-Glutamine + 0.538891 Glycine + 0.392525 L-Serine + 0.31269 L-Threonine + 0.592114 L-Lysine + 0.35926 L-Arginine + 0.153018 L-Methionine + 0.126406 L-Histidine + 0.159671 L-Tyrosine + 0.286078 L-Isoleucine + 0.545544 L-Leucine + 0.013306 L-Tryptophan + 0.259466 L-Phenylalanine + 0.412484 L-Proline + 0.352607 L-Valine  (cytosol)

838. Kidney_TRANSCRIPTOME_DEGRx
   Kidney_transcriptome → 0.053446 AMP + 0.039036 Cytidine monophosphate + 0.036117 Guanosine monophosphate + 0.053446 Uridine 5'-monophosphate  (cytosol)

839. Biomass maintenance reaction without replication precursors
   20.6508 H2O [cytosol] + 20.7045 ATP [cytosol] + 0.38587 L-Glutamic acid [cytosol] + 0.35261 L-Aspartic acid [cytosol] + 0.036117 Guanosine triphosphate [cytosol] + 0.50563 L-Alanine [cytosol] + 0.27942 L-Asparagine [cytosol] + 0.046571 L-Cysteine [cytosol] + 0.326 L-Glutamine [cytosol] + 0.53889 Glycine [cytosol] + 0.39253 L-Serine [cytosol] + 0.31269 L-Threonine [cytosol] + 0.59211 L-Lysine [cytosol] + 0.35926 L-Arginine [cytosol] + 0.15302 L-Methionine [cytosol] + 0.023315 1-Phosphatidyl-1D-Myo-Inositol [cytosol] + 0.039036 Cytidine triphosphate [cytosol] + 0.15446 Phosphatidylcholine [cytosol] + 0.055374 Phosphatidylethanolamine [cytosol] + 0.020401 Cholesterol [cytosol] + 0.002914 Phosphatidylglycerol [cytosol] + 0.011658 Cardiolipin [cytosol] + 0.053446 Uridine triphosphate [cytosol] + 0.27519 Glucose 6-phosphate [cytosol] + 0.12641 L-Histidine [cytosol] + 0.15967 L-Tyrosine [cytosol] + 0.28608 L-Isoleucine [cytosol] + 0.54554 L-Leucine [cytosol] + 0.013306 L-Tryptophan [cytosol] + 0.25947 L-Phenylalanine [cytosol] + 0.41248 L-Proline [cytosol] + 0.005829 Phosphatidylserine [cytosol] + 0.017486 Sphingomyelin [cytosol] + 0.35261 L-Valine [cytosol] → 20.6508 Hydrogen Ion [cytosol] + 20.6508 ADP [cytosol] + 20.6508 Phosphate [cytosol] + Spleen_lipid_membrane [cytosol] + Spleen_proteome [cytosol] + Spleen_transcriptome [cytosol] + Spleen_biomass_maintenance_dummy_objective

840. Spleen_LIPID_DEGRx
   Spleen_lipid_membrane → 0.023315 1-Phosphatidyl-1D-Myo-Inositol + 0.154463 Phosphatidylcholine + 0.055374 Phosphatidylethanolamine + 0.020401 Cholesterol + 0.002914 Phosphatidylglycerol + 0.011658 Cardiolipin + 0.005829 Phosphatidylserine + 0.017486 Sphingomyelin  (cytosol)

841. Spleen_PROTEOME_DEGRx
   Spleen_proteome → 0.385872 L-Glutamic acid + 0.352607 L-Aspartic acid + 0.505626 L-Alanine + 0.279425 L-Asparagine + 0.046571 L-Cysteine + 0.325996 L-Glutamine + 0.538891 Glycine + 0.392525 L-Serine + 0.31269 L-Threonine + 0.592114 L-Lysine + 0.35926 L-Arginine + 0.153018 L-Methionine + 0.126406 L-Histidine + 0.159671 L-Tyrosine + 0.286078 L-Isoleucine + 0.545544 L-Leucine + 0.013306 L-Tryptophan + 0.259466 L-Phenylalanine + 0.412484 L-Proline + 0.352607 L-Valine  (cytosol)

842. Spleen_TRANSCRIPTOME_DEGRx
   Spleen_transcriptome → 0.053446 AMP + 0.039036 Cytidine monophosphate + 0.036117 Guanosine monophosphate + 0.053446 Uridine 5'-monophosphate  (cytosol)

843. Biomass maintenance reaction without replication precursors
   20.6508 H2O [cytosol] + 20.7045 ATP [cytosol] + 0.38587 L-Glutamic acid [cytosol] + 0.35261 L-Aspartic acid [cytosol] + 0.036117 Guanosine triphosphate [cytosol] + 0.50563 L-Alanine [cytosol] + 0.27942 L-Asparagine [cytosol] + 0.046571 L-Cysteine [cytosol] + 0.326 L-Glutamine [cytosol] + 0.53889 Glycine [cytosol] + 0.39253 L-Serine [cytosol] + 0.31269 L-Threonine [cytosol] + 0.59211 L-Lysine [cytosol] + 0.35926 L-Arginine [cytosol] + 0.15302 L-Methionine [cytosol] + 0.023315 1-Phosphatidyl-1D-Myo-Inositol [cytosol] + 0.039036 Cytidine triphosphate [cytosol] + 0.15446 Phosphatidylcholine [cytosol] + 0.055374 Phosphatidylethanolamine [cytosol] + 0.020401 Cholesterol [cytosol] + 0.002914 Phosphatidylglycerol [cytosol] + 0.011658 Cardiolipin [cytosol] + 0.053446 Uridine triphosphate [cytosol] + 0.27519 Glucose 6-phosphate [cytosol] + 0.12641 L-Histidine [cytosol] + 0.15967 L-Tyrosine [cytosol] + 0.28608 L-Isoleucine [cytosol] + 0.54554 L-Leucine [cytosol] + 0.013306 L-Tryptophan [cytosol] + 0.25947 L-Phenylalanine [cytosol] + 0.41248 L-Proline [cytosol] + 0.005829 Phosphatidylserine [cytosol] + 0.017486 Sphingomyelin [cytosol] + 0.35261 L-Valine [cytosol] → 20.6508 Hydrogen Ion [cytosol] + 20.6508 ADP [cytosol] + 20.6508 Phosphate [cytosol] + Brain_lipid_membrane [cytosol] + Brain_proteome [cytosol] + Brain_transcriptome [cytosol] + Brain_biomass_maintenance_dummy_objective

844. Brain_LIPID_DEGRx
   Brain_lipid_membrane → 0.023315 1-Phosphatidyl-1D-Myo-Inositol + 0.154463 Phosphatidylcholine + 0.055374 Phosphatidylethanolamine + 0.020401 Cholesterol + 0.002914 Phosphatidylglycerol + 0.011658 Cardiolipin + 0.005829 Phosphatidylserine + 0.017486 Sphingomyelin  (cytosol)

845. Brain_PROTEOME_DEGRx
   Brain_proteome → 0.385872 L-Glutamic acid + 0.352607 L-Aspartic acid + 0.505626 L-Alanine + 0.279425 L-Asparagine + 0.046571 L-Cysteine + 0.325996 L-Glutamine + 0.538891 Glycine + 0.392525 L-Serine + 0.31269 L-Threonine + 0.592114 L-Lysine + 0.35926 L-Arginine + 0.153018 L-Methionine + 0.126406 L-Histidine + 0.159671 L-Tyrosine + 0.286078 L-Isoleucine + 0.545544 L-Leucine + 0.013306 L-Tryptophan + 0.259466 L-Phenylalanine + 0.412484 L-Proline + 0.352607 L-Valine  (cytosol)

846. Brain_TRANSCRIPTOME_DEGRx
   Brain_transcriptome → 0.053446 AMP + 0.039036 Cytidine monophosphate + 0.036117 Guanosine monophosphate + 0.053446 Uridine 5'-monophosphate  (cytosol)

847. Biomass maintenance reaction without replication precursors
   20.6508 H2O [cytosol] + 20.7045 ATP [cytosol] + 0.38587 L-Glutamic acid [cytosol] + 0.35261 L-Aspartic acid [cytosol] + 0.036117 Guanosine triphosphate [cytosol] + 0.50563 L-Alanine [cytosol] + 0.27942 L-Asparagine [cytosol] + 0.046571 L-Cysteine [cytosol] + 0.326 L-Glutamine [cytosol] + 0.53889 Glycine [cytosol] + 0.39253 L-Serine [cytosol] + 0.31269 L-Threonine [cytosol] + 0.59211 L-Lysine [cytosol] + 0.35926 L-Arginine [cytosol] + 0.15302 L-Methionine [cytosol] + 0.023315 1-Phosphatidyl-1D-Myo-Inositol [cytosol] + 0.039036 Cytidine triphosphate [cytosol] + 0.15446 Phosphatidylcholine [cytosol] + 0.055374 Phosphatidylethanolamine [cytosol] + 0.020401 Cholesterol [cytosol] + 0.002914 Phosphatidylglycerol [cytosol] + 0.011658 Cardiolipin [cytosol] + 0.053446 Uridine triphosphate [cytosol] + 0.27519 Glucose 6-phosphate [cytosol] + 0.12641 L-Histidine [cytosol] + 0.15967 L-Tyrosine [cytosol] + 0.28608 L-Isoleucine [cytosol] + 0.54554 L-Leucine [cytosol] + 0.013306 L-Tryptophan [cytosol] + 0.25947 L-Phenylalanine [cytosol] + 0.41248 L-Proline [cytosol] + 0.005829 Phosphatidylserine [cytosol] + 0.017486 Sphingomyelin [cytosol] + 0.35261 L-Valine [cytosol] → 20.6508 Hydrogen Ion [cytosol] + 20.6508 ADP [cytosol] + 20.6508 Phosphate [cytosol] + Lung_lipid_membrane [cytosol] + Lung_proteome [cytosol] + Lung_transcriptome [cytosol] + Lung_biomass_maintenance_dummy_objective

848. Lung_LIPID_DEGRx
   Lung_lipid_membrane → 0.023315 1-Phosphatidyl-1D-Myo-Inositol + 0.154463 Phosphatidylcholine + 0.055374 Phosphatidylethanolamine + 0.020401 Cholesterol + 0.002914 Phosphatidylglycerol + 0.011658 Cardiolipin + 0.005829 Phosphatidylserine + 0.017486 Sphingomyelin  (cytosol)

849. Lung_PROTEOME_DEGRx
   Lung_proteome → 0.385872 L-Glutamic acid + 0.352607 L-Aspartic acid + 0.505626 L-Alanine + 0.279425 L-Asparagine + 0.046571 L-Cysteine + 0.325996 L-Glutamine + 0.538891 Glycine + 0.392525 L-Serine + 0.31269 L-Threonine + 0.592114 L-Lysine + 0.35926 L-Arginine + 0.153018 L-Methionine + 0.126406 L-Histidine + 0.159671 L-Tyrosine + 0.286078 L-Isoleucine + 0.545544 L-Leucine + 0.013306 L-Tryptophan + 0.259466 L-Phenylalanine + 0.412484 L-Proline + 0.352607 L-Valine  (cytosol)

850. Lung_TRANSCRIPTOME_DEGRx
   Lung_transcriptome → 0.053446 AMP + 0.039036 Cytidine monophosphate + 0.036117 Guanosine monophosphate + 0.053446 Uridine 5'-monophosphate  (cytosol)

851. Generic Human Biomass Reaction
   20.6508 H2O [cytosol] + 20.7045 ATP [cytosol] + 0.385872 L-Glutamic acid [cytosol] + 0.352607 L-Aspartic acid [cytosol] + 0.036117 Guanosine triphosphate [cytosol] + 0.505626 L-Alanine [cytosol] + 0.279425 L-Asparagine [cytosol] + 0.046571 L-Cysteine [cytosol] + 0.325996 L-Glutamine [cytosol] + 0.538891 Glycine [cytosol] + 0.392525 L-Serine [cytosol] + 0.31269 L-Threonine [cytosol] + 0.592114 L-Lysine [cytosol] + 0.35926 L-Arginine [cytosol] + 0.153018 L-Methionine [cytosol] + 0.023315 1-Phosphatidyl-1D-Myo-Inositol [cytosol] + 0.039036 Cytidine triphosphate [cytosol] + 0.154463 Phosphatidylcholine [cytosol] + 0.055374 Phosphatidylethanolamine [cytosol] + 0.020401 Cholesterol [cytosol] + 0.002914 Phosphatidylglycerol [cytosol] + 0.011658 Cardiolipin [cytosol] + 0.009898 dGTP [nucleus] + 0.009442 dCTP [nucleus] + 0.013183 Deoxyadenosine triphosphate [nucleus] + 0.053446 Uridine triphosphate [cytosol] + 0.013091 Thymidine 5'-triphosphate [nucleus] + 0.275194 Glucose 6-phosphate [cytosol] + 0.126406 L-Histidine [cytosol] + 0.159671 L-Tyrosine [cytosol] + 0.286078 L-Isoleucine [cytosol] + 0.545544 L-Leucine [cytosol] + 0.013306 L-Tryptophan [cytosol] + 0.259466 L-Phenylalanine [cytosol] + 0.412484 L-Proline [cytosol] + 0.005829 Phosphatidylserine [cytosol] + 0.017486 Sphingomyelin [cytosol] + 0.352607 L-Valine [cytosol] → 20.6508 Hydrogen Ion [cytosol] + 20.6508 ADP [cytosol] + 20.6508 Phosphate [cytosol]

852. Biomass maintenance reaction without replication precursors
   20.6508 H2O [cytosol] + 20.7045 ATP [cytosol] + 0.38587 L-Glutamic acid [cytosol] + 0.35261 L-Aspartic acid [cytosol] + 0.036117 Guanosine triphosphate [cytosol] + 0.50563 L-Alanine [cytosol] + 0.27942 L-Asparagine [cytosol] + 0.046571 L-Cysteine [cytosol] + 0.326 L-Glutamine [cytosol] + 0.53889 Glycine [cytosol] + 0.39253 L-Serine [cytosol] + 0.31269 L-Threonine [cytosol] + 0.59211 L-Lysine [cytosol] + 0.35926 L-Arginine [cytosol] + 0.15302 L-Methionine [cytosol] + 0.023315 1-Phosphatidyl-1D-Myo-Inositol [cytosol] + 0.039036 Cytidine triphosphate [cytosol] + 0.15446 Phosphatidylcholine [cytosol] + 0.055374 Phosphatidylethanolamine [cytosol] + 0.020401 Cholesterol [cytosol] + 0.002914 Phosphatidylglycerol [cytosol] + 0.011658 Cardiolipin [cytosol] + 0.053446 Uridine triphosphate [cytosol] + 0.27519 Glucose 6-phosphate [cytosol] + 0.12641 L-Histidine [cytosol] + 0.15967 L-Tyrosine [cytosol] + 0.28608 L-Isoleucine [cytosol] + 0.54554 L-Leucine [cytosol] + 0.013306 L-Tryptophan [cytosol] + 0.25947 L-Phenylalanine [cytosol] + 0.41248 L-Proline [cytosol] + 0.005829 Phosphatidylserine [cytosol] + 0.017486 Sphingomyelin [cytosol] + 0.35261 L-Valine [cytosol] → 20.6508 Hydrogen Ion [cytosol] + 20.6508 ADP [cytosol] + 20.6508 Phosphate [cytosol] + Skin_lipid_membrane [cytosol] + Skin_proteome [cytosol] + Skin_transcriptome [cytosol] + Skin_biomass_maintenance_dummy_objective

853. Skin_LIPID_DEGRx
   Skin_lipid_membrane → 0.023315 1-Phosphatidyl-1D-Myo-Inositol + 0.154463 Phosphatidylcholine + 0.055374 Phosphatidylethanolamine + 0.020401 Cholesterol + 0.002914 Phosphatidylglycerol + 0.011658 Cardiolipin + 0.005829 Phosphatidylserine + 0.017486 Sphingomyelin  (cytosol)

854. Skin_PROTEOME_DEGRx
   Skin_proteome → 0.385872 L-Glutamic acid + 0.352607 L-Aspartic acid + 0.505626 L-Alanine + 0.279425 L-Asparagine + 0.046571 L-Cysteine + 0.325996 L-Glutamine + 0.538891 Glycine + 0.392525 L-Serine + 0.31269 L-Threonine + 0.592114 L-Lysine + 0.35926 L-Arginine + 0.153018 L-Methionine + 0.126406 L-Histidine + 0.159671 L-Tyrosine + 0.286078 L-Isoleucine + 0.545544 L-Leucine + 0.013306 L-Tryptophan + 0.259466 L-Phenylalanine + 0.412484 L-Proline + 0.352607 L-Valine  (cytosol)

855. Skin_TRANSCRIPTOME_DEGRx
   Skin_transcriptome → 0.053446 AMP + 0.039036 Cytidine monophosphate + 0.036117 Guanosine monophosphate + 0.053446 Uridine 5'-monophosphate  (cytosol)

856. Biomass maintenance reaction without replication precursors
   20.6508 H2O [cytosol] + 20.7045 ATP [cytosol] + 0.38587 L-Glutamic acid [cytosol] + 0.35261 L-Aspartic acid [cytosol] + 0.036117 Guanosine triphosphate [cytosol] + 0.50563 L-Alanine [cytosol] + 0.27942 L-Asparagine [cytosol] + 0.046571 L-Cysteine [cytosol] + 0.326 L-Glutamine [cytosol] + 0.53889 Glycine [cytosol] + 0.39253 L-Serine [cytosol] + 0.31269 L-Threonine [cytosol] + 0.59211 L-Lysine [cytosol] + 0.35926 L-Arginine [cytosol] + 0.15302 L-Methionine [cytosol] + 0.023315 1-Phosphatidyl-1D-Myo-Inositol [cytosol] + 0.039036 Cytidine triphosphate [cytosol] + 0.15446 Phosphatidylcholine [cytosol] + 0.055374 Phosphatidylethanolamine [cytosol] + 0.020401 Cholesterol [cytosol] + 0.002914 Phosphatidylglycerol [cytosol] + 0.011658 Cardiolipin [cytosol] + 0.053446 Uridine triphosphate [cytosol] + 0.27519 Glucose 6-phosphate [cytosol] + 0.12641 L-Histidine [cytosol] + 0.15967 L-Tyrosine [cytosol] + 0.28608 L-Isoleucine [cytosol] + 0.54554 L-Leucine [cytosol] + 0.013306 L-Tryptophan [cytosol] + 0.25947 L-Phenylalanine [cytosol] + 0.41248 L-Proline [cytosol] + 0.005829 Phosphatidylserine [cytosol] + 0.017486 Sphingomyelin [cytosol] + 0.35261 L-Valine [cytosol] → 20.6508 Hydrogen Ion [cytosol] + 20.6508 ADP [cytosol] + 20.6508 Phosphate [cytosol] + Retina_lipid_membrane [cytosol] + Retina_proteome [cytosol] + Retina_transcriptome [cytosol] + Retina_biomass_maintenance_dummy_objective

857. Retina_LIPID_DEGRx
   Retina_lipid_membrane → 0.023315 1-Phosphatidyl-1D-Myo-Inositol + 0.154463 Phosphatidylcholine + 0.055374 Phosphatidylethanolamine + 0.020401 Cholesterol + 0.002914 Phosphatidylglycerol + 0.011658 Cardiolipin + 0.005829 Phosphatidylserine + 0.017486 Sphingomyelin  (cytosol)

858. Retina_PROTEOME_DEGRx
   Retina_proteome → 0.385872 L-Glutamic acid + 0.352607 L-Aspartic acid + 0.505626 L-Alanine + 0.279425 L-Asparagine + 0.046571 L-Cysteine + 0.325996 L-Glutamine + 0.538891 Glycine + 0.392525 L-Serine + 0.31269 L-Threonine + 0.592114 L-Lysine + 0.35926 L-Arginine + 0.153018 L-Methionine + 0.126406 L-Histidine + 0.159671 L-Tyrosine + 0.286078 L-Isoleucine + 0.545544 L-Leucine + 0.013306 L-Tryptophan + 0.259466 L-Phenylalanine + 0.412484 L-Proline + 0.352607 L-Valine  (cytosol)

859. Retina_TRANSCRIPTOME_DEGRx
   Retina_transcriptome → 0.053446 AMP + 0.039036 Cytidine monophosphate + 0.036117 Guanosine monophosphate + 0.053446 Uridine 5'-monophosphate  (cytosol)

860. Generic Human Biomass Reaction
   20.6508 H2O [cytosol] + 20.7045 ATP [cytosol] + 0.385872 L-Glutamic acid [cytosol] + 0.352607 L-Aspartic acid [cytosol] + 0.036117 Guanosine triphosphate [cytosol] + 0.505626 L-Alanine [cytosol] + 0.279425 L-Asparagine [cytosol] + 0.046571 L-Cysteine [cytosol] + 0.325996 L-Glutamine [cytosol] + 0.538891 Glycine [cytosol] + 0.392525 L-Serine [cytosol] + 0.31269 L-Threonine [cytosol] + 0.592114 L-Lysine [cytosol] + 0.35926 L-Arginine [cytosol] + 0.153018 L-Methionine [cytosol] + 0.023315 1-Phosphatidyl-1D-Myo-Inositol [cytosol] + 0.039036 Cytidine triphosphate [cytosol] + 0.154463 Phosphatidylcholine [cytosol] + 0.055374 Phosphatidylethanolamine [cytosol] + 0.020401 Cholesterol [cytosol] + 0.002914 Phosphatidylglycerol [cytosol] + 0.011658 Cardiolipin [cytosol] + 0.009898 dGTP [nucleus] + 0.009442 dCTP [nucleus] + 0.013183 Deoxyadenosine triphosphate [nucleus] + 0.053446 Uridine triphosphate [cytosol] + 0.013091 Thymidine 5'-triphosphate [nucleus] + 0.275194 Glucose 6-phosphate [cytosol] + 0.126406 L-Histidine [cytosol] + 0.159671 L-Tyrosine [cytosol] + 0.286078 L-Isoleucine [cytosol] + 0.545544 L-Leucine [cytosol] + 0.013306 L-Tryptophan [cytosol] + 0.259466 L-Phenylalanine [cytosol] + 0.412484 L-Proline [cytosol] + 0.005829 Phosphatidylserine [cytosol] + 0.017486 Sphingomyelin [cytosol] + 0.352607 L-Valine [cytosol] → 20.6508 Hydrogen Ion [cytosol] + 20.6508 ADP [cytosol] + 20.6508 Phosphate [cytosol]

861. Biomass maintenance reaction without replication precursors
   20.6508 H2O [cytosol] + 20.7045 ATP [cytosol] + 0.38587 L-Glutamic acid [cytosol] + 0.35261 L-Aspartic acid [cytosol] + 0.036117 Guanosine triphosphate [cytosol] + 0.50563 L-Alanine [cytosol] + 0.27942 L-Asparagine [cytosol] + 0.046571 L-Cysteine [cytosol] + 0.326 L-Glutamine [cytosol] + 0.53889 Glycine [cytosol] + 0.39253 L-Serine [cytosol] + 0.31269 L-Threonine [cytosol] + 0.59211 L-Lysine [cytosol] + 0.35926 L-Arginine [cytosol] + 0.15302 L-Methionine [cytosol] + 0.023315 1-Phosphatidyl-1D-Myo-Inositol [cytosol] + 0.039036 Cytidine triphosphate [cytosol] + 0.15446 Phosphatidylcholine [cytosol] + 0.055374 Phosphatidylethanolamine [cytosol] + 0.020401 Cholesterol [cytosol] + 0.002914 Phosphatidylglycerol [cytosol] + 0.011658 Cardiolipin [cytosol] + 0.053446 Uridine triphosphate [cytosol] + 0.27519 Glucose 6-phosphate [cytosol] + 0.12641 L-Histidine [cytosol] + 0.15967 L-Tyrosine [cytosol] + 0.28608 L-Isoleucine [cytosol] + 0.54554 L-Leucine [cytosol] + 0.013306 L-Tryptophan [cytosol] + 0.25947 L-Phenylalanine [cytosol] + 0.41248 L-Proline [cytosol] + 0.005829 Phosphatidylserine [cytosol] + 0.017486 Sphingomyelin [cytosol] + 0.35261 L-Valine [cytosol] → 20.6508 Hydrogen Ion [cytosol] + 20.6508 ADP [cytosol] + 20.6508 Phosphate [cytosol] + Heart_lipid_membrane [cytosol] + Heart_proteome [cytosol] + Heart_transcriptome [cytosol] + Heart_biomass_maintenance_dummy_objective

862. Heart_LIPID_DEGRx
   Heart_lipid_membrane → 0.023315 1-Phosphatidyl-1D-Myo-Inositol + 0.154463 Phosphatidylcholine + 0.055374 Phosphatidylethanolamine + 0.020401 Cholesterol + 0.002914 Phosphatidylglycerol + 0.011658 Cardiolipin + 0.005829 Phosphatidylserine + 0.017486 Sphingomyelin  (cytosol)

863. Heart_PROTEOME_DEGRx
   Heart_proteome → 0.385872 L-Glutamic acid + 0.352607 L-Aspartic acid + 0.505626 L-Alanine + 0.279425 L-Asparagine + 0.046571 L-Cysteine + 0.325996 L-Glutamine + 0.538891 Glycine + 0.392525 L-Serine + 0.31269 L-Threonine + 0.592114 L-Lysine + 0.35926 L-Arginine + 0.153018 L-Methionine + 0.126406 L-Histidine + 0.159671 L-Tyrosine + 0.286078 L-Isoleucine + 0.545544 L-Leucine + 0.013306 L-Tryptophan + 0.259466 L-Phenylalanine + 0.412484 L-Proline + 0.352607 L-Valine  (cytosol)

864. Heart_TRANSCRIPTOME_DEGRx
   Heart_transcriptome → 0.053446 AMP + 0.039036 Cytidine monophosphate + 0.036117 Guanosine monophosphate + 0.053446 Uridine 5'-monophosphate  (cytosol)

865. Biomass maintenance reaction without replication precursors
   20.6508 H2O [cytosol] + 20.7045 ATP [cytosol] + 0.38587 L-Glutamic acid [cytosol] + 0.35261 L-Aspartic acid [cytosol] + 0.036117 Guanosine triphosphate [cytosol] + 0.50563 L-Alanine [cytosol] + 0.27942 L-Asparagine [cytosol] + 0.046571 L-Cysteine [cytosol] + 0.326 L-Glutamine [cytosol] + 0.53889 Glycine [cytosol] + 0.39253 L-Serine [cytosol] + 0.31269 L-Threonine [cytosol] + 0.59211 L-Lysine [cytosol] + 0.35926 L-Arginine [cytosol] + 0.15302 L-Methionine [cytosol] + 0.023315 1-Phosphatidyl-1D-Myo-Inositol [cytosol] + 0.039036 Cytidine triphosphate [cytosol] + 0.15446 Phosphatidylcholine [cytosol] + 0.055374 Phosphatidylethanolamine [cytosol] + 0.020401 Cholesterol [cytosol] + 0.002914 Phosphatidylglycerol [cytosol] + 0.011658 Cardiolipin [cytosol] + 0.053446 Uridine triphosphate [cytosol] + 0.27519 Glucose 6-phosphate [cytosol] + 0.12641 L-Histidine [cytosol] + 0.15967 L-Tyrosine [cytosol] + 0.28608 L-Isoleucine [cytosol] + 0.54554 L-Leucine [cytosol] + 0.013306 L-Tryptophan [cytosol] + 0.25947 L-Phenylalanine [cytosol] + 0.41248 L-Proline [cytosol] + 0.005829 Phosphatidylserine [cytosol] + 0.017486 Sphingomyelin [cytosol] + 0.35261 L-Valine [cytosol] → 20.6508 Hydrogen Ion [cytosol] + 20.6508 ADP [cytosol] + 20.6508 Phosphate [cytosol] + Scord_lipid_membrane [cytosol] + Scord_proteome [cytosol] + Scord_transcriptome [cytosol] + Scord_biomass_maintenance_dummy_objective

866. Scord_LIPID_DEGRx
   Scord_lipid_membrane → 0.023315 1-Phosphatidyl-1D-Myo-Inositol + 0.154463 Phosphatidylcholine + 0.055374 Phosphatidylethanolamine + 0.020401 Cholesterol + 0.002914 Phosphatidylglycerol + 0.011658 Cardiolipin + 0.005829 Phosphatidylserine + 0.017486 Sphingomyelin  (cytosol)

867. Scord_PROTEOME_DEGRx
   Scord_proteome → 0.385872 L-Glutamic acid + 0.352607 L-Aspartic acid + 0.505626 L-Alanine + 0.279425 L-Asparagine + 0.046571 L-Cysteine + 0.325996 L-Glutamine + 0.538891 Glycine + 0.392525 L-Serine + 0.31269 L-Threonine + 0.592114 L-Lysine + 0.35926 L-Arginine + 0.153018 L-Methionine + 0.126406 L-Histidine + 0.159671 L-Tyrosine + 0.286078 L-Isoleucine + 0.545544 L-Leucine + 0.013306 L-Tryptophan + 0.259466 L-Phenylalanine + 0.412484 L-Proline + 0.352607 L-Valine  (cytosol)

868. Scord_TRANSCRIPTOME_DEGRx
   Scord_transcriptome → 0.053446 AMP + 0.039036 Cytidine monophosphate + 0.036117 Guanosine monophosphate + 0.053446 Uridine 5'-monophosphate  (cytosol)

869. Biomass maintenance reaction without replication precursors
   20.6508 H2O [cytosol] + 20.7045 ATP [cytosol] + 0.38587 L-Glutamic acid [cytosol] + 0.35261 L-Aspartic acid [cytosol] + 0.036117 Guanosine triphosphate [cytosol] + 0.50563 L-Alanine [cytosol] + 0.27942 L-Asparagine [cytosol] + 0.046571 L-Cysteine [cytosol] + 0.326 L-Glutamine [cytosol] + 0.53889 Glycine [cytosol] + 0.39253 L-Serine [cytosol] + 0.31269 L-Threonine [cytosol] + 0.59211 L-Lysine [cytosol] + 0.35926 L-Arginine [cytosol] + 0.15302 L-Methionine [cytosol] + 0.023315 1-Phosphatidyl-1D-Myo-Inositol [cytosol] + 0.039036 Cytidine triphosphate [cytosol] + 0.15446 Phosphatidylcholine [cytosol] + 0.055374 Phosphatidylethanolamine [cytosol] + 0.020401 Cholesterol [cytosol] + 0.002914 Phosphatidylglycerol [cytosol] + 0.011658 Cardiolipin [cytosol] + 0.053446 Uridine triphosphate [cytosol] + 0.27519 Glucose 6-phosphate [cytosol] + 0.12641 L-Histidine [cytosol] + 0.15967 L-Tyrosine [cytosol] + 0.28608 L-Isoleucine [cytosol] + 0.54554 L-Leucine [cytosol] + 0.013306 L-Tryptophan [cytosol] + 0.25947 L-Phenylalanine [cytosol] + 0.41248 L-Proline [cytosol] + 0.005829 Phosphatidylserine [cytosol] + 0.017486 Sphingomyelin [cytosol] + 0.35261 L-Valine [cytosol] → 20.6508 Hydrogen Ion [cytosol] + 20.6508 ADP [cytosol] + 20.6508 Phosphate [cytosol] + Agland_lipid_membrane [cytosol] + Agland_proteome [cytosol] + Agland_transcriptome [cytosol] + Agland_biomass_maintenance_dummy_objective

870. Agland_LIPID_DEGRx
   Agland_lipid_membrane → 0.023315 1-Phosphatidyl-1D-Myo-Inositol + 0.154463 Phosphatidylcholine + 0.055374 Phosphatidylethanolamine + 0.020401 Cholesterol + 0.002914 Phosphatidylglycerol + 0.011658 Cardiolipin + 0.005829 Phosphatidylserine + 0.017486 Sphingomyelin  (cytosol)

871. Agland_PROTEOME_DEGRx
   Agland_proteome → 0.385872 L-Glutamic acid + 0.352607 L-Aspartic acid + 0.505626 L-Alanine + 0.279425 L-Asparagine + 0.046571 L-Cysteine + 0.325996 L-Glutamine + 0.538891 Glycine + 0.392525 L-Serine + 0.31269 L-Threonine + 0.592114 L-Lysine + 0.35926 L-Arginine + 0.153018 L-Methionine + 0.126406 L-Histidine + 0.159671 L-Tyrosine + 0.286078 L-Isoleucine + 0.545544 L-Leucine + 0.013306 L-Tryptophan + 0.259466 L-Phenylalanine + 0.412484 L-Proline + 0.352607 L-Valine  (cytosol)

872. Agland_TRANSCRIPTOME_DEGRx
   Agland_transcriptome → 0.053446 AMP + 0.039036 Cytidine monophosphate + 0.036117 Guanosine monophosphate + 0.053446 Uridine 5'-monophosphate  (cytosol)

873. Biomass maintenance reaction without replication precursors
   20.6508 H2O [cytosol] + 20.7045 ATP [cytosol] + 0.38587 L-Glutamic acid [cytosol] + 0.35261 L-Aspartic acid [cytosol] + 0.036117 Guanosine triphosphate [cytosol] + 0.50563 L-Alanine [cytosol] + 0.27942 L-Asparagine [cytosol] + 0.046571 L-Cysteine [cytosol] + 0.326 L-Glutamine [cytosol] + 0.53889 Glycine [cytosol] + 0.39253 L-Serine [cytosol] + 0.31269 L-Threonine [cytosol] + 0.59211 L-Lysine [cytosol] + 0.35926 L-Arginine [cytosol] + 0.15302 L-Methionine [cytosol] + 0.023315 1-Phosphatidyl-1D-Myo-Inositol [cytosol] + 0.039036 Cytidine triphosphate [cytosol] + 0.15446 Phosphatidylcholine [cytosol] + 0.055374 Phosphatidylethanolamine [cytosol] + 0.020401 Cholesterol [cytosol] + 0.002914 Phosphatidylglycerol [cytosol] + 0.011658 Cardiolipin [cytosol] + 0.053446 Uridine triphosphate [cytosol] + 0.27519 Glucose 6-phosphate [cytosol] + 0.12641 L-Histidine [cytosol] + 0.15967 L-Tyrosine [cytosol] + 0.28608 L-Isoleucine [cytosol] + 0.54554 L-Leucine [cytosol] + 0.013306 L-Tryptophan [cytosol] + 0.25947 L-Phenylalanine [cytosol] + 0.41248 L-Proline [cytosol] + 0.005829 Phosphatidylserine [cytosol] + 0.017486 Sphingomyelin [cytosol] + 0.35261 L-Valine [cytosol] → 20.6508 Hydrogen Ion [cytosol] + 20.6508 ADP [cytosol] + 20.6508 Phosphate [cytosol] + Urinarybladder_lipid_membrane [cytosol] + Urinarybladder_proteome [cytosol] + Urinarybladder_transcriptome [cytosol] + Urinarybladder_biomass_maintenance_dummy_objective

874. Urinarybladder_LIPID_DEGRx
   Urinarybladder_lipid_membrane → 0.023315 1-Phosphatidyl-1D-Myo-Inositol + 0.154463 Phosphatidylcholine + 0.055374 Phosphatidylethanolamine + 0.020401 Cholesterol + 0.002914 Phosphatidylglycerol + 0.011658 Cardiolipin + 0.005829 Phosphatidylserine + 0.017486 Sphingomyelin  (cytosol)

875. Urinarybladder_PROTEOME_DEGRx
   Urinarybladder_proteome → 0.385872 L-Glutamic acid + 0.352607 L-Aspartic acid + 0.505626 L-Alanine + 0.279425 L-Asparagine + 0.046571 L-Cysteine + 0.325996 L-Glutamine + 0.538891 Glycine + 0.392525 L-Serine + 0.31269 L-Threonine + 0.592114 L-Lysine + 0.35926 L-Arginine + 0.153018 L-Methionine + 0.126406 L-Histidine + 0.159671 L-Tyrosine + 0.286078 L-Isoleucine + 0.545544 L-Leucine + 0.013306 L-Tryptophan + 0.259466 L-Phenylalanine + 0.412484 L-Proline + 0.352607 L-Valine  (cytosol)

876. Urinarybladder_TRANSCRIPTOME_DEGRx
   Urinarybladder_transcriptome → 0.053446 AMP + 0.039036 Cytidine monophosphate + 0.036117 Guanosine monophosphate + 0.053446 Uridine 5'-monophosphate  (cytosol)

877. Biomass maintenance reaction without replication precursors
   20.6508 H2O [cytosol] + 20.7045 ATP [cytosol] + 0.38587 L-Glutamic acid [cytosol] + 0.35261 L-Aspartic acid [cytosol] + 0.036117 Guanosine triphosphate [cytosol] + 0.50563 L-Alanine [cytosol] + 0.27942 L-Asparagine [cytosol] + 0.046571 L-Cysteine [cytosol] + 0.326 L-Glutamine [cytosol] + 0.53889 Glycine [cytosol] + 0.39253 L-Serine [cytosol] + 0.31269 L-Threonine [cytosol] + 0.59211 L-Lysine [cytosol] + 0.35926 L-Arginine [cytosol] + 0.15302 L-Methionine [cytosol] + 0.023315 1-Phosphatidyl-1D-Myo-Inositol [cytosol] + 0.039036 Cytidine triphosphate [cytosol] + 0.15446 Phosphatidylcholine [cytosol] + 0.055374 Phosphatidylethanolamine [cytosol] + 0.020401 Cholesterol [cytosol] + 0.002914 Phosphatidylglycerol [cytosol] + 0.011658 Cardiolipin [cytosol] + 0.053446 Uridine triphosphate [cytosol] + 0.27519 Glucose 6-phosphate [cytosol] + 0.12641 L-Histidine [cytosol] + 0.15967 L-Tyrosine [cytosol] + 0.28608 L-Isoleucine [cytosol] + 0.54554 L-Leucine [cytosol] + 0.013306 L-Tryptophan [cytosol] + 0.25947 L-Phenylalanine [cytosol] + 0.41248 L-Proline [cytosol] + 0.005829 Phosphatidylserine [cytosol] + 0.017486 Sphingomyelin [cytosol] + 0.35261 L-Valine [cytosol] → 20.6508 Hydrogen Ion [cytosol] + 20.6508 ADP [cytosol] + 20.6508 Phosphate [cytosol] + Thyroidgland_lipid_membrane [cytosol] + Thyroidgland_proteome [cytosol] + Thyroidgland_transcriptome [cytosol] + Thyroidgland_biomass_maintenance_dummy_objective

878. Thyroidgland_LIPID_DEGRx
   Thyroidgland_lipid_membrane → 0.023315 1-Phosphatidyl-1D-Myo-Inositol + 0.154463 Phosphatidylcholine + 0.055374 Phosphatidylethanolamine + 0.020401 Cholesterol + 0.002914 Phosphatidylglycerol + 0.011658 Cardiolipin + 0.005829 Phosphatidylserine + 0.017486 Sphingomyelin  (cytosol)

879. Thyroidgland_PROTEOME_DEGRx
   Thyroidgland_proteome → 0.385872 L-Glutamic acid + 0.352607 L-Aspartic acid + 0.505626 L-Alanine + 0.279425 L-Asparagine + 0.046571 L-Cysteine + 0.325996 L-Glutamine + 0.538891 Glycine + 0.392525 L-Serine + 0.31269 L-Threonine + 0.592114 L-Lysine + 0.35926 L-Arginine + 0.153018 L-Methionine + 0.126406 L-Histidine + 0.159671 L-Tyrosine + 0.286078 L-Isoleucine + 0.545544 L-Leucine + 0.013306 L-Tryptophan + 0.259466 L-Phenylalanine + 0.412484 L-Proline + 0.352607 L-Valine  (cytosol)

880. Thyroidgland_TRANSCRIPTOME_DEGRx
   Thyroidgland_transcriptome → 0.053446 AMP + 0.039036 Cytidine monophosphate + 0.036117 Guanosine monophosphate + 0.053446 Uridine 5'-monophosphate  (cytosol)

881. Biomass maintenance reaction without replication precursors
   20.6508 H2O [cytosol] + 20.7045 ATP [cytosol] + 0.38587 L-Glutamic acid [cytosol] + 0.35261 L-Aspartic acid [cytosol] + 0.036117 Guanosine triphosphate [cytosol] + 0.50563 L-Alanine [cytosol] + 0.27942 L-Asparagine [cytosol] + 0.046571 L-Cysteine [cytosol] + 0.326 L-Glutamine [cytosol] + 0.53889 Glycine [cytosol] + 0.39253 L-Serine [cytosol] + 0.31269 L-Threonine [cytosol] + 0.59211 L-Lysine [cytosol] + 0.35926 L-Arginine [cytosol] + 0.15302 L-Methionine [cytosol] + 0.023315 1-Phosphatidyl-1D-Myo-Inositol [cytosol] + 0.039036 Cytidine triphosphate [cytosol] + 0.15446 Phosphatidylcholine [cytosol] + 0.055374 Phosphatidylethanolamine [cytosol] + 0.020401 Cholesterol [cytosol] + 0.002914 Phosphatidylglycerol [cytosol] + 0.011658 Cardiolipin [cytosol] + 0.053446 Uridine triphosphate [cytosol] + 0.27519 Glucose 6-phosphate [cytosol] + 0.12641 L-Histidine [cytosol] + 0.15967 L-Tyrosine [cytosol] + 0.28608 L-Isoleucine [cytosol] + 0.54554 L-Leucine [cytosol] + 0.013306 L-Tryptophan [cytosol] + 0.25947 L-Phenylalanine [cytosol] + 0.41248 L-Proline [cytosol] + 0.005829 Phosphatidylserine [cytosol] + 0.017486 Sphingomyelin [cytosol] + 0.35261 L-Valine [cytosol] → 20.6508 Hydrogen Ion [cytosol] + 20.6508 ADP [cytosol] + 20.6508 Phosphate [cytosol] + Pthyroidgland_lipid_membrane [cytosol] + Pthyroidgland_proteome [cytosol] + Pthyroidgland_transcriptome [cytosol] + Pthyroidgland_biomass_maintenance_dummy_objective

882. Pthyroidgland_LIPID_DEGRx
   Pthyroidgland_lipid_membrane → 0.023315 1-Phosphatidyl-1D-Myo-Inositol + 0.154463 Phosphatidylcholine + 0.055374 Phosphatidylethanolamine + 0.020401 Cholesterol + 0.002914 Phosphatidylglycerol + 0.011658 Cardiolipin + 0.005829 Phosphatidylserine + 0.017486 Sphingomyelin  (cytosol)

883. Pthyroidgland_PROTEOME_DEGRx
   Pthyroidgland_proteome → 0.385872 L-Glutamic acid + 0.352607 L-Aspartic acid + 0.505626 L-Alanine + 0.279425 L-Asparagine + 0.046571 L-Cysteine + 0.325996 L-Glutamine + 0.538891 Glycine + 0.392525 L-Serine + 0.31269 L-Threonine + 0.592114 L-Lysine + 0.35926 L-Arginine + 0.153018 L-Methionine + 0.126406 L-Histidine + 0.159671 L-Tyrosine + 0.286078 L-Isoleucine + 0.545544 L-Leucine + 0.013306 L-Tryptophan + 0.259466 L-Phenylalanine + 0.412484 L-Proline + 0.352607 L-Valine  (cytosol)

884. Pthyroidgland_TRANSCRIPTOME_DEGRx
   Pthyroidgland_transcriptome → 0.053446 AMP + 0.039036 Cytidine monophosphate + 0.036117 Guanosine monophosphate + 0.053446 Uridine 5'-monophosphate  (cytosol)

885. Biomass maintenance reaction without replication precursors
   20.6508 H2O [cytosol] + 20.7045 ATP [cytosol] + 0.38587 L-Glutamic acid [cytosol] + 0.35261 L-Aspartic acid [cytosol] + 0.036117 Guanosine triphosphate [cytosol] + 0.50563 L-Alanine [cytosol] + 0.27942 L-Asparagine [cytosol] + 0.046571 L-Cysteine [cytosol] + 0.326 L-Glutamine [cytosol] + 0.53889 Glycine [cytosol] + 0.39253 L-Serine [cytosol] + 0.31269 L-Threonine [cytosol] + 0.59211 L-Lysine [cytosol] + 0.35926 L-Arginine [cytosol] + 0.15302 L-Methionine [cytosol] + 0.023315 1-Phosphatidyl-1D-Myo-Inositol [cytosol] + 0.039036 Cytidine triphosphate [cytosol] + 0.15446 Phosphatidylcholine [cytosol] + 0.055374 Phosphatidylethanolamine [cytosol] + 0.020401 Cholesterol [cytosol] + 0.002914 Phosphatidylglycerol [cytosol] + 0.011658 Cardiolipin [cytosol] + 0.053446 Uridine triphosphate [cytosol] + 0.27519 Glucose 6-phosphate [cytosol] + 0.12641 L-Histidine [cytosol] + 0.15967 L-Tyrosine [cytosol] + 0.28608 L-Isoleucine [cytosol] + 0.54554 L-Leucine [cytosol] + 0.013306 L-Tryptophan [cytosol] + 0.25947 L-Phenylalanine [cytosol] + 0.41248 L-Proline [cytosol] + 0.005829 Phosphatidylserine [cytosol] + 0.017486 Sphingomyelin [cytosol] + 0.35261 L-Valine [cytosol] → 20.6508 Hydrogen Ion [cytosol] + 20.6508 ADP [cytosol] + 20.6508 Phosphate [cytosol] + Stomach_lipid_membrane [cytosol] + Stomach_proteome [cytosol] + Stomach_transcriptome [cytosol] + Stomach_biomass_maintenance_dummy_objective

886. Stomach_LIPID_DEGRx
   Stomach_lipid_membrane → 0.023315 1-Phosphatidyl-1D-Myo-Inositol + 0.154463 Phosphatidylcholine + 0.055374 Phosphatidylethanolamine + 0.020401 Cholesterol + 0.002914 Phosphatidylglycerol + 0.011658 Cardiolipin + 0.005829 Phosphatidylserine + 0.017486 Sphingomyelin  (cytosol)

887. Generic Human Biomass Reaction
   20.6508 H2O [cytosol] + 20.7045 ATP [cytosol] + 0.38587 L-Glutamic acid [cytosol] + 0.35261 L-Aspartic acid [cytosol] + 0.036117 Guanosine triphosphate [cytosol] + 0.50563 L-Alanine [cytosol] + 0.27942 L-Asparagine [cytosol] + 0.046571 L-Cysteine [cytosol] + 0.326 L-Glutamine [cytosol] + 0.53889 Glycine [cytosol] + 0.39253 L-Serine [cytosol] + 0.31269 L-Threonine [cytosol] + 0.59211 L-Lysine [cytosol] + 0.35926 L-Arginine [cytosol] + 0.15302 L-Methionine [cytosol] + 0.023315 1-Phosphatidyl-1D-Myo-Inositol [cytosol] + 0.039036 Cytidine triphosphate [cytosol] + 0.15446 Phosphatidylcholine [cytosol] + 0.055374 Phosphatidylethanolamine [cytosol] + 0.020401 Cholesterol [cytosol] + 0.002914 Phosphatidylglycerol [cytosol] + 0.011658 Cardiolipin [cytosol] + 0.053446 Uridine triphosphate [cytosol] + 0.27519 Glucose 6-phosphate [cytosol] + 0.12641 L-Histidine [cytosol] + 0.15967 L-Tyrosine [cytosol] + 0.28608 L-Isoleucine [cytosol] + 0.54554 L-Leucine [cytosol] + 0.013306 L-Tryptophan [cytosol] + 0.25947 L-Phenylalanine [cytosol] + 0.41248 L-Proline [cytosol] + 0.005829 Phosphatidylserine [cytosol] + 0.017486 Sphingomyelin [cytosol] + 0.35261 L-Valine [cytosol] + 0.009898 dGTP [nucleus] + 0.009442 dCTP [nucleus] + 0.013183 Deoxyadenosine triphosphate [nucleus] + 0.013091 Thymidine 5'-triphosphate [nucleus] → 20.6508 Hydrogen Ion [cytosol] + 20.6508 ADP [cytosol] + 20.6508 Phosphate [cytosol] + Biomass [lu]

888. Stomach_PROTEOME_DEGRx
   Stomach_proteome → 0.385872 L-Glutamic acid + 0.352607 L-Aspartic acid + 0.505626 L-Alanine + 0.279425 L-Asparagine + 0.046571 L-Cysteine + 0.325996 L-Glutamine + 0.538891 Glycine + 0.392525 L-Serine + 0.31269 L-Threonine + 0.592114 L-Lysine + 0.35926 L-Arginine + 0.153018 L-Methionine + 0.126406 L-Histidine + 0.159671 L-Tyrosine + 0.286078 L-Isoleucine + 0.545544 L-Leucine + 0.013306 L-Tryptophan + 0.259466 L-Phenylalanine + 0.412484 L-Proline + 0.352607 L-Valine  (cytosol)

889. Stomach_TRANSCRIPTOME_DEGRx
   Stomach_transcriptome → 0.053446 AMP + 0.039036 Cytidine monophosphate + 0.036117 Guanosine monophosphate + 0.053446 Uridine 5'-monophosphate  (cytosol)

890. Biomass maintenance reaction without replication precursors
   20.6508 H2O [cytosol] + 20.7045 ATP [cytosol] + 0.38587 L-Glutamic acid [cytosol] + 0.35261 L-Aspartic acid [cytosol] + 0.036117 Guanosine triphosphate [cytosol] + 0.50563 L-Alanine [cytosol] + 0.27942 L-Asparagine [cytosol] + 0.046571 L-Cysteine [cytosol] + 0.326 L-Glutamine [cytosol] + 0.53889 Glycine [cytosol] + 0.39253 L-Serine [cytosol] + 0.31269 L-Threonine [cytosol] + 0.59211 L-Lysine [cytosol] + 0.35926 L-Arginine [cytosol] + 0.15302 L-Methionine [cytosol] + 0.023315 1-Phosphatidyl-1D-Myo-Inositol [cytosol] + 0.039036 Cytidine triphosphate [cytosol] + 0.15446 Phosphatidylcholine [cytosol] + 0.055374 Phosphatidylethanolamine [cytosol] + 0.020401 Cholesterol [cytosol] + 0.002914 Phosphatidylglycerol [cytosol] + 0.011658 Cardiolipin [cytosol] + 0.053446 Uridine triphosphate [cytosol] + 0.27519 Glucose 6-phosphate [cytosol] + 0.12641 L-Histidine [cytosol] + 0.15967 L-Tyrosine [cytosol] + 0.28608 L-Isoleucine [cytosol] + 0.54554 L-Leucine [cytosol] + 0.013306 L-Tryptophan [cytosol] + 0.25947 L-Phenylalanine [cytosol] + 0.41248 L-Proline [cytosol] + 0.005829 Phosphatidylserine [cytosol] + 0.017486 Sphingomyelin [cytosol] + 0.35261 L-Valine [cytosol] → 20.6508 Hydrogen Ion [cytosol] + 20.6508 ADP [cytosol] + 20.6508 Phosphate [cytosol] + Ovary_lipid_membrane [cytosol] + Ovary_proteome [cytosol] + Ovary_transcriptome [cytosol] + Ovary_biomass_maintenance_dummy_objective

891. Ovary_LIPID_DEGRx
   Ovary_lipid_membrane → 0.023315 1-Phosphatidyl-1D-Myo-Inositol + 0.154463 Phosphatidylcholine + 0.055374 Phosphatidylethanolamine + 0.020401 Cholesterol + 0.002914 Phosphatidylglycerol + 0.011658 Cardiolipin + 0.005829 Phosphatidylserine + 0.017486 Sphingomyelin  (cytosol)

892. Ovary_PROTEOME_DEGRx
   Ovary_proteome → 0.385872 L-Glutamic acid + 0.352607 L-Aspartic acid + 0.505626 L-Alanine + 0.279425 L-Asparagine + 0.046571 L-Cysteine + 0.325996 L-Glutamine + 0.538891 Glycine + 0.392525 L-Serine + 0.31269 L-Threonine + 0.592114 L-Lysine + 0.35926 L-Arginine + 0.153018 L-Methionine + 0.126406 L-Histidine + 0.159671 L-Tyrosine + 0.286078 L-Isoleucine + 0.545544 L-Leucine + 0.013306 L-Tryptophan + 0.259466 L-Phenylalanine + 0.412484 L-Proline + 0.352607 L-Valine  (cytosol)

893. Ovary_TRANSCRIPTOME_DEGRx
   Ovary_transcriptome → 0.053446 AMP + 0.039036 Cytidine monophosphate + 0.036117 Guanosine monophosphate + 0.053446 Uridine 5'-monophosphate  (cytosol)